One subsystem of SRR9206346.asm1 (Gibbons-Lab/2021_microbiome_course_data), a genome-scale metabolic model of an organism or community that the file does not name: 16 reactions and 15 genes.
The model file names no subsystems; reactions are grouped by the subsystem or pathway that their identifiers have in BiGG, VMH, KEGG or MetaCyc, so a group may be only a fragment of its pathway.

- 2-Amino-4-hydroxy-6-(erythro-1,2,3-trihydroxypropyl)dihydropteridine triphosphate + 3 H2O -> Dihydroneopterin + 2 H+ + 3 Phosphate in the cytosol. Alkaline phosphatase  Dihydroneopterin (EC 3.1.3.1), encoded by k141_2_4 or k141_36_29. KEGG R04620; MetaNetX MNXR139295.
- Folate + Nicotinamide adenine dinucleotide phosphate - reduced + H+ -> 7,8-Dihydrofolate + Nicotinamide adenine dinucleotide phosphate in the cytosol. Folate reductase (EC 1.5.1.3), encoded by k141_24_133. Rhea 31103, 31104; KEGG R02236; MetaNetX MNXR97400.
- 5-Formiminotetrahydrofolate + 2 H+ -> 5,10-Methenyltetrahydrofolate + Ammonium in the cytosol. Formimidoyltransferase cyclodeaminase reversible (EC 4.3.1.4), encoded by k141_18_13. Rhea 22736, 22737; KEGG R02302; MetaNetX MNXR99667.
- H2O + 5,10-Methenyltetrahydrofolate <-> 10-Formyltetrahydrofolate + H+ in the cytosol. Methenyltetrahydrofolate cyclohydrolase (EC 1.5.1.15, 3.5.4.9), encoded by k141_24_13. Rhea 23700, 23701; KEGG R01655; MetaNetX MNXR101748.
- H2O + 5,10-Methenyltetrahydrofolate -> 10-Formyltetrahydrofolate + H+ in the cytosol. Methenyltetrahydrofolate cyclohydrolase (EC 1.5.1.15, 3.5.4.9), encoded by k141_24_13. Rhea 23700, 23701; KEGG R01655; MetaNetX MNXR101748.
- 5,10-Methylenetetrahydrofolate + Nicotinamide adenine dinucleotide phosphate <-> 5,10-Methenyltetrahydrofolate + Nicotinamide adenine dinucleotide phosphate - reduced in the cytosol. Methylenetetrahydrofolate dehydrogenase (NADP) (EC 1.5.1.5), encoded by k141_24_13. Rhea 22812, 22813; KEGG R01220; MetaNetX MNXR101749.
- H2O + 5,10-Methenyltetrahydrofolate -> 5-Formyltetrahydrofolate + H+ in the cytosol. Tetrahydrofolate aminomethyltransferase (EC 2.1.2.10), encoded by k141_18_58. Rhea 34767, 34768; KEGG R02300; MetaNetX MNXR99614.
- 5-Formyltetrahydrofolate + H+ -> H2O + 5,10-Methenyltetrahydrofolate in the cytosol. Aminomethyltransferase (EC 2.1.2.10), encoded by k141_24_208. Rhea 34767, 34768; KEGG R02300; MetaNetX MNXR99614.
- 5-Formyltetrahydrofolate + L-Glutamate -> N-Formyl-L-glutamate + 5,6,7,8-Tetrahydrofolate in the cytosol. 5-Formyltetrahydrofolate (EC 2.1.2.5), encoded by k141_18_13. Rhea 23240, 23241; KEGG R03189; MetaNetX MNXR100282.
- ATP + Formate + 5,6,7,8-Tetrahydrofolate -> 10-Formyltetrahydrofolate + ADP + Phosphate in the cytosol. Formate-tetrahydrofolate ligase (EC 6.3.4.3), encoded by k141_24_13. Rhea 20221, 20222; KEGG R00943; MetaNetX MNXR99672.
- Glycine + Nicotinamide adenine dinucleotide + 5,6,7,8-Tetrahydrofolate -> CO2 + 5,10-Methylenetetrahydrofolate + Nicotinamide adenine dinucleotide - reduced + Ammonium in the cytosol. Glycine Cleavage System (EC 1.4.4.2, 1.8.1.4, 2.1.2.10), encoded by k141_43_63 or (k141_24_208 and k141_49_172 and k141_75_1) or (k141_24_208 and k141_43_63 and k141_49_172 and k141_75_1). Rhea 27758, 27759; KEGG R01221; MetaNetX MNXR100330.
- 5,10-Methylenetetrahydrofolate + Nicotinamide adenine dinucleotide -> 5,10-Methenyltetrahydrofolate + Nicotinamide adenine dinucleotide - reduced in the cytosol. Methylenetetrahydrofolate dehydrogenase  NAD (EC 1.5.1.15), encoded by k141_24_13. Rhea 22892, 22893; KEGG R01218; MetaNetX MNXR101750.
- 2 H+ + 5,10-Methylenetetrahydrofolate + Nicotinamide adenine dinucleotide phosphate - reduced -> 5-Methyltetrahydrofolate + Nicotinamide adenine dinucleotide phosphate in the cytosol. 5 10 methylenetetrahydrofolatereductase  NADPH (EC 1.5.1.20), encoded by k141_57_196 or k141_57_197. Rhea 19817, 19818; KEGG R01224; MetaNetX MNXR101752.
- Glycolaldehyde + H2O + Nicotinamide adenine dinucleotide -> Glycolate + 2 H+ + Nicotinamide adenine dinucleotide - reduced in the cytosol. Glycolaldehyde dehydrogenase (EC 1.2.1.21), no gene assigned. Rhea 20001, 20002; KEGG R01333; MetaNetX MNXR100060.
- 2 Amino 4 hydroxy 6 hydroxymethyl 7 8 dihydropteridine + ATP -> 2 Amino 4 hydroxy 6 hydroxymethyl 7 8 dihydropteridine diphosphate + AMP + H+ in the cytosol. 2-amino-4-hydroxy-6-hydroxymethyldihydropteridine diphosphokinase, encoded by k141_14_162 or k141_14_90. MetaNetX MNXR138523.
- 2 Amino 4 hydroxy 6 hydroxymethyl 7 8 dihydropteridine diphosphate + 4-Aminobenzoate -> Dihydropteroate + Diphosphate in the cytosol. Dihydropteroate synthase (EC 2.5.1.15), encoded by k141_72_204. MetaNetX MNXR143108.

Subsystem: Folate Metabolism